A KEGG organism pathway
Organism: Wallemia mellicola (Eukaryotes > Fungi > Basidiomycetes > Wallemiomycetes)
Projected from a reference pathway through KEGG orthologs, so not all of it need apply to this organism.
Only part of this genome's gene assignments is listed here. (part 1 of 7)

## Reaction sequence 1 (genes listed for only part of it)
1. Acetyl-[acyl-carrier protein] + Malonyl-[acyl-carrier protein] <=> Acetoacetyl-[acp]. Acetyl-[acyl-carrier protein] + Malonyl-[acyl-carrier protein] <=> Acetoacetyl-[acp] + CO2 + Acyl-carrier protein (R04355, EC 2.3.1.86). Catalysed by fatty acid synthase subunit alpha, fungi type: WALSEDRAFT_31561.
2. Acetoacetyl-[acp] <=> (3R)-3-Hydroxybutanoyl-[acyl-carrier protein]. (3R)-3-Hydroxybutanoyl-[acyl-carrier protein] + NADP+ <=> Acetoacetyl-[acp] + NADPH + H+ (R04533, EC 2.3.1.86). Catalysed by fatty acid synthase subunit alpha, fungi type: WALSEDRAFT_31561.
3. (3R)-3-Hydroxybutanoyl-[acyl-carrier protein] <=> But-2-enoyl-[acyl-carrier protein]. Reaction R04428.
4. But-2-enoyl-[acyl-carrier protein] <=> Butyryl-[acp]. Butyryl-[acp] + NADP+ <=> But-2-enoyl-[acyl-carrier protein] + NADPH + H+ (R04430, EC 1.3.1.-). Catalysed by mitochondrial enoyl-[acyl-carrier protein] reductase / trans-2-enoyl-CoA reductase: WALSEDRAFT_52591.
5. Butyryl-[acp] + Malonyl-[acyl-carrier protein] <=> 3-Oxohexanoyl-[acp]. Butyryl-[acp] + Malonyl-[acyl-carrier protein] <=> 3-Oxohexanoyl-[acp] + CO2 + Acyl-carrier protein (R04952, EC 2.3.1.86). Catalysed by fatty acid synthase subunit alpha, fungi type: WALSEDRAFT_31561.
6. 3-Oxohexanoyl-[acp] <=> (3R)-3-Hydroxyhexanoyl-[acyl-carrier protein]. (3R)-3-Hydroxyhexanoyl-[acyl-carrier protein] + NADP+ <=> 3-Oxohexanoyl-[acp] + NADPH + H+ (R04953, EC 2.3.1.86). Catalysed by fatty acid synthase subunit alpha, fungi type: WALSEDRAFT_31561.
7. (3R)-3-Hydroxyhexanoyl-[acyl-carrier protein] <=> trans-Hex-2-enoyl-[acp]. Reaction R04954.
8. trans-Hex-2-enoyl-[acp] <=> Hexanoyl-[acp]. Hexanoyl-[acp] + NADP+ <=> trans-Hex-2-enoyl-[acp] + NADPH + H+ (R04956, EC 1.3.1.-). Catalysed by mitochondrial enoyl-[acyl-carrier protein] reductase / trans-2-enoyl-CoA reductase: WALSEDRAFT_52591.
9. Hexanoyl-[acp] + Malonyl-[acyl-carrier protein] <=> 3-Oxooctanoyl-[acp]. Hexanoyl-[acp] + Malonyl-[acyl-carrier protein] <=> 3-Oxooctanoyl-[acp] + CO2 + Acyl-carrier protein (R04957, EC 2.3.1.86). Catalysed by fatty acid synthase subunit alpha, fungi type: WALSEDRAFT_31561.
10. 3-Oxooctanoyl-[acp] <=> (3R)-3-Hydroxyoctanoyl-[acyl-carrier protein]. (3R)-3-Hydroxyoctanoyl-[acyl-carrier protein] + NADP+ <=> 3-Oxooctanoyl-[acp] + NADPH + H+ (R04536, EC 2.3.1.86). Catalysed by fatty acid synthase subunit alpha, fungi type: WALSEDRAFT_31561.
11. (3R)-3-Hydroxyoctanoyl-[acyl-carrier protein] <=> trans-Oct-2-enoyl-[acp]. Reaction R04537.
12. trans-Oct-2-enoyl-[acp] <=> Octanoyl-[acp]. Octanoyl-[acp] + NADP+ <=> trans-Oct-2-enoyl-[acp] + NADPH + H+ (R04959, EC 1.3.1.-). Catalysed by mitochondrial enoyl-[acyl-carrier protein] reductase / trans-2-enoyl-CoA reductase: WALSEDRAFT_52591.
13. Octanoyl-[acp] + Malonyl-[acyl-carrier protein] <=> 3-Oxodecanoyl-[acp]. Octanoyl-[acp] + Malonyl-[acyl-carrier protein] <=> 3-Oxodecanoyl-[acp] + CO2 + Acyl-carrier protein (R04960, EC 2.3.1.86). Catalysed by fatty acid synthase subunit alpha, fungi type: WALSEDRAFT_31561.
14. 3-Oxodecanoyl-[acp] <=> (3R)-3-Hydroxydecanoyl-[acyl-carrier protein]. (3R)-3-Hydroxydecanoyl-[acyl-carrier protein] + NADP+ <=> 3-Oxodecanoyl-[acp] + NADPH (R04534, EC 2.3.1.86). Catalysed by fatty acid synthase subunit alpha, fungi type: WALSEDRAFT_31561.
15. (3R)-3-Hydroxydecanoyl-[acyl-carrier protein] <=> trans-Dec-2-enoyl-[acp]. Reaction R04535.
16. trans-Dec-2-enoyl-[acp] <=> Decanoyl-[acp]. Decanoyl-[acp] + NADP+ <=> trans-Dec-2-enoyl-[acp] + NADPH + H+ (R04962, EC 1.3.1.-). Catalysed by mitochondrial enoyl-[acyl-carrier protein] reductase / trans-2-enoyl-CoA reductase: WALSEDRAFT_52591.
17. Decanoyl-[acp] + Malonyl-[acyl-carrier protein] <=> 3-Oxododecanoyl-[acp]. Decanoyl-[acp] + Malonyl-[acyl-carrier protein] <=> 3-Oxododecanoyl-[acp] + CO2 + Acyl-carrier protein (R04963, EC 2.3.1.86). Catalysed by fatty acid synthase subunit alpha, fungi type: WALSEDRAFT_31561.
18. 3-Oxododecanoyl-[acp] <=> (3R)-3-Hydroxydodecanoyl-[acyl-carrier protein]. (3R)-3-Hydroxydodecanoyl-[acyl-carrier protein] + NADP+ <=> 3-Oxododecanoyl-[acp] + NADPH + H+ (R04964, EC 2.3.1.86). Catalysed by fatty acid synthase subunit alpha, fungi type: WALSEDRAFT_31561.
19. (3R)-3-Hydroxydodecanoyl-[acyl-carrier protein] <=> trans-Dodec-2-enoyl-[acp]. Reaction R04965.
20. trans-Dodec-2-enoyl-[acp] <=> Dodecanoyl-[acyl-carrier protein]. Dodecanoyl-[acyl-carrier protein] + NADP+ <=> trans-Dodec-2-enoyl-[acp] + NADPH + H+ (R04725, EC 1.3.1.-). Catalysed by mitochondrial enoyl-[acyl-carrier protein] reductase / trans-2-enoyl-CoA reductase: WALSEDRAFT_52591.
21. Dodecanoyl-[acyl-carrier protein] + Malonyl-[acyl-carrier protein] <=> 3-Oxotetradecanoyl-[acp]. Dodecanoyl-[acyl-carrier protein] + Malonyl-[acyl-carrier protein] <=> 3-Oxotetradecanoyl-[acp] + CO2 + Acyl-carrier protein (R04726, EC 2.3.1.86). Catalysed by fatty acid synthase subunit alpha, fungi type: WALSEDRAFT_31561.
22. 3-Oxotetradecanoyl-[acp] <=> (3R)-3-Hydroxytetradecanoyl-[acyl-carrier protein]. (3R)-3-Hydroxytetradecanoyl-[acyl-carrier protein] + NADP+ <=> 3-Oxotetradecanoyl-[acp] + NADPH + H+ (R04566, EC 2.3.1.86). Catalysed by fatty acid synthase subunit alpha, fungi type: WALSEDRAFT_31561.
23. (3R)-3-Hydroxytetradecanoyl-[acyl-carrier protein] <=> trans-Tetradec-2-enoyl-[acp]. Reaction R04568.
24. trans-Tetradec-2-enoyl-[acp] <=> Tetradecanoyl-[acp]. Tetradecanoyl-[acp] + NADP+ <=> trans-Tetradec-2-enoyl-[acp] + NADPH + H+ (R04967, EC 1.3.1.-). Catalysed by mitochondrial enoyl-[acyl-carrier protein] reductase / trans-2-enoyl-CoA reductase: WALSEDRAFT_52591.
25. Tetradecanoyl-[acp] + Malonyl-[acyl-carrier protein] <=> 3-Oxohexadecanoyl-[acp]. Tetradecanoyl-[acp] + Malonyl-[acyl-carrier protein] <=> 3-Oxohexadecanoyl-[acp] + CO2 + Acyl-carrier protein (R04968, EC 2.3.1.86). Catalysed by fatty acid synthase subunit alpha, fungi type: WALSEDRAFT_31561.
26. 3-Oxohexadecanoyl-[acp] <=> (3R)-3-Hydroxypalmitoyl-[acyl-carrier protein]. (3R)-3-Hydroxypalmitoyl-[acyl-carrier protein] + NADP+ <=> 3-Oxohexadecanoyl-[acp] + NADPH + H+ (R04543, EC 2.3.1.86). Catalysed by fatty acid synthase subunit alpha, fungi type: WALSEDRAFT_31561.
27. (3R)-3-Hydroxypalmitoyl-[acyl-carrier protein] <=> trans-Hexadec-2-enoyl-[acp]. Reaction R04544.
28. trans-Hexadec-2-enoyl-[acp] <=> Hexadecanoyl-[acp]. Hexadecanoyl-[acp] + NADP+ <=> trans-Hexadec-2-enoyl-[acp] + NADPH + H+ (R04970, EC 1.3.1.-). Catalysed by mitochondrial enoyl-[acyl-carrier protein] reductase / trans-2-enoyl-CoA reductase: WALSEDRAFT_52591.

## Reaction sequence 2
1. Acetyl-CoA + Oxaloacetate <=> Citrate. Citrate + CoA <=> Acetyl-CoA + H2O + Oxaloacetate (R00351, EC 2.3.3.1). Catalysed by citrate synthase: WALSEDRAFT_34164.
2. Citrate <=> Isocitrate. Citrate <=> cis-Aconitate + H2O (R01325, EC 4.2.1.3). Catalysed by aconitate hydratase: WALSEDRAFT_32974. Then: Isocitrate <=> cis-Aconitate + H2O (R01900, EC 4.2.1.3). Catalysed by aconitate hydratase: WALSEDRAFT_32974. Alternatively: Citrate <=> Isocitrate (R01324, EC 4.2.1.3). Catalysed by aconitate hydratase: WALSEDRAFT_32974.
3. Isocitrate <=> 2-Oxoglutarate. Isocitrate + NADP+ <=> Oxalosuccinate + NADPH + H+ (R01899, EC 1.1.1.42). Catalysed by isocitrate dehydrogenase: WALSEDRAFT_28755. Then: Oxalosuccinate <=> 2-Oxoglutarate + CO2 (R00268, EC 1.1.1.42). Catalysed by isocitrate dehydrogenase: WALSEDRAFT_28755. Alternatively: Isocitrate + NADP+ <=> 2-Oxoglutarate + CO2 + NADPH + H+ (R00267, EC 1.1.1.42). Catalysed by isocitrate dehydrogenase: WALSEDRAFT_28755. Alternatively: Isocitrate + NAD+ <=> 2-Oxoglutarate + CO2 + NADH + H+ (R00709, EC 1.1.1.41). Catalysed by isocitrate dehydrogenase (NAD+): WALSEDRAFT_44950, WALSEDRAFT_60342.
4. 2-Oxoglutarate + Enzyme N6-(lipoyl)lysine => [Dihydrolipoyllysine-residue succinyltransferase] S-succinyldihydrolipoyllysine. 2-Oxoglutarate + Thiamin diphosphate <=> 3-Carboxy-1-hydroxypropyl-ThPP + CO2 (R00621, EC 1.2.4.2). Catalysed by 2-oxoglutarate dehydrogenase E1 component: WALSEDRAFT_14640, WALSEDRAFT_22107. Then: 3-Carboxy-1-hydroxypropyl-ThPP + Enzyme N6-(lipoyl)lysine <=> [Dihydrolipoyllysine-residue succinyltransferase] S-succinyldihydrolipoyllysine + Thiamin diphosphate (R03316, EC 1.2.4.2). Catalysed by 2-oxoglutarate dehydrogenase E1 component: WALSEDRAFT_14640, WALSEDRAFT_22107. Alternatively: 2-Oxoglutarate + Enzyme N6-(lipoyl)lysine <=> [Dihydrolipoyllysine-residue succinyltransferase] S-succinyldihydrolipoyllysine + CO2 (R01700, EC 1.2.4.2). Catalysed by 2-oxoglutarate dehydrogenase E1 component: WALSEDRAFT_14640, WALSEDRAFT_22107.
5. [Dihydrolipoyllysine-residue succinyltransferase] S-succinyldihydrolipoyllysine => Succinyl-CoA + Enzyme N6-(dihydrolipoyl)lysine. Succinyl-CoA + Enzyme N6-(dihydrolipoyl)lysine <=> CoA + [Dihydrolipoyllysine-residue succinyltransferase] S-succinyldihydrolipoyllysine (R02570, EC 2.3.1.61). Catalysed by 2-oxoglutarate dehydrogenase E2 component (dihydrolipoamide succinyltransferase): WALSEDRAFT_61157.
6. Enzyme N6-(dihydrolipoyl)lysine <=> Enzyme N6-(lipoyl)lysine. Enzyme N6-(dihydrolipoyl)lysine + NAD+ <=> Enzyme N6-(lipoyl)lysine + NADH + H+ (R07618, EC 1.8.1.4). Catalysed by dihydrolipoyl dehydrogenase: WALSEDRAFT_52848.
7. Succinyl-CoA <=> Succinate. GTP + Succinate + CoA <=> GDP + Orthophosphate + Succinyl-CoA (R00432, EC 6.2.1.4). Catalysed by succinyl-CoA synthetase alpha subunit: WALSEDRAFT_59125; succinyl-CoA synthetase beta subunit: WALSEDRAFT_27417. Alternatively: ITP + Succinate + CoA <=> IDP + Orthophosphate + Succinyl-CoA (R00727, EC 6.2.1.4). Catalysed by succinyl-CoA synthetase alpha subunit: WALSEDRAFT_59125; succinyl-CoA synthetase beta subunit: WALSEDRAFT_27417.
8. Succinate <=> Fumarate. Quinone + Succinate <=> Hydroquinone + Fumarate (R02164, EC 1.3.5.1). Catalysed by succinate dehydrogenase (ubiquinone) flavoprotein subunit: WALSEDRAFT_31108; succinate dehydrogenase (ubiquinone) iron-sulfur subunit: WALSEDRAFT_20618; succinate dehydrogenase (ubiquinone) cytochrome b560 subunit: WALSEDRAFT_18482; succinate dehydrogenase (ubiquinone) membrane anchor subunit: WALSEDRAFT_70583.
9. Fumarate <=> (S)-Malate. (S)-Malate <=> Fumarate + H2O (R01082, EC 4.2.1.2). Catalysed by fumarate hydratase, class II: WALSEDRAFT_32568.
10. (S)-Malate <=> Oxaloacetate. (S)-Malate + NAD+ <=> Oxaloacetate + NADH + H+ (R00342, EC 1.1.1.37). Catalysed by malate dehydrogenase: WALSEDRAFT_31908, WALSEDRAFT_61605.

## Reaction sequence 3
1. Pyruvate <=> (S)-2-Acetolactate. (S)-2-Acetolactate + CO2 <=> 2 Pyruvate (R00226, EC 2.2.1.6). Catalysed by acetolactate synthase I/II/III large subunit: WALSEDRAFT_50492; acetolactate synthase I/III small subunit: WALSEDRAFT_31032.
2. (S)-2-Acetolactate <=> 3-Hydroxy-3-methyl-2-oxobutanoic acid (R05071, EC 1.1.1.86). Catalysed by ketol-acid reductoisomerase: WALSEDRAFT_31078.
3. 3-Hydroxy-3-methyl-2-oxobutanoic acid => (R)-2,3-Dihydroxy-3-methylbutanoate. (R)-2,3-Dihydroxy-3-methylbutanoate + NADP+ <=> 3-Hydroxy-3-methyl-2-oxobutanoic acid + NADPH + H+ (R04440, EC 1.1.1.86). Catalysed by ketol-acid reductoisomerase: WALSEDRAFT_31078.
- Alternative to steps 2-3: (S)-2-Acetolactate => (R)-2,3-Dihydroxy-3-methylbutanoate. (R)-2,3-Dihydroxy-3-methylbutanoate + NADP+ <=> (S)-2-Acetolactate + NADPH + H+ (R04439, EC 1.1.1.86). Catalysed by ketol-acid reductoisomerase: WALSEDRAFT_31078.
4. (R)-2,3-Dihydroxy-3-methylbutanoate <=> 3-Methyl-2-oxobutanoic acid. (R)-2,3-Dihydroxy-3-methylbutanoate <=> 3-Methyl-2-oxobutanoic acid + H2O (R04441, EC 4.2.1.9). Catalysed by dihydroxy-acid dehydratase: WALSEDRAFT_43890, WALSEDRAFT_61519.
5. 3-Methyl-2-oxobutanoic acid <=> L-Valine. L-Valine + 2-Oxoglutarate <=> 3-Methyl-2-oxobutanoic acid + L-Glutamate (R01214, EC 2.6.1.42). Catalysed by branched-chain amino acid aminotransferase: WALSEDRAFT_19220.
6. New starting compound: 2-Oxobutanoate <=> (S)-2-Aceto-2-hydroxybutanoate. Pyruvate + 2-Oxobutanoate <=> (S)-2-Aceto-2-hydroxybutanoate + CO2 (R08648, EC 2.2.1.6). Catalysed by acetolactate synthase I/II/III large subunit: WALSEDRAFT_50492; acetolactate synthase I/III small subunit: WALSEDRAFT_31032.
7. (S)-2-Aceto-2-hydroxybutanoate <=> (R)-3-Hydroxy-3-methyl-2-oxopentanoate (R05069, EC 1.1.1.86). Catalysed by ketol-acid reductoisomerase: WALSEDRAFT_31078.
8. (R)-3-Hydroxy-3-methyl-2-oxopentanoate => (R)-2,3-Dihydroxy-3-methylpentanoate. (R)-2,3-Dihydroxy-3-methylpentanoate + NADP+ <=> (R)-3-Hydroxy-3-methyl-2-oxopentanoate + NADPH + H+ (R05068, EC 1.1.1.86). Catalysed by ketol-acid reductoisomerase: WALSEDRAFT_31078.
9. (R)-2,3-Dihydroxy-3-methylpentanoate <=> (S)-3-Methyl-2-oxopentanoic acid. (R)-2,3-Dihydroxy-3-methylpentanoate <=> (S)-3-Methyl-2-oxopentanoic acid + H2O (R05070, EC 4.2.1.9). Catalysed by dihydroxy-acid dehydratase: WALSEDRAFT_43890, WALSEDRAFT_61519.
10. (S)-3-Methyl-2-oxopentanoic acid <=> L-Isoleucine. L-Isoleucine + 2-Oxoglutarate <=> (S)-3-Methyl-2-oxopentanoic acid + L-Glutamate (R02199, EC 2.6.1.42). Catalysed by branched-chain amino acid aminotransferase: WALSEDRAFT_19220.

## Reaction sequence 4
1. 5-Phospho-alpha-D-ribose 1-diphosphate <=> 1-(5-Phospho-D-ribosyl)-ATP. 1-(5-Phospho-D-ribosyl)-ATP + Diphosphate <=> ATP + 5-Phospho-alpha-D-ribose 1-diphosphate (R01071, EC 2.4.2.17). Catalysed by ATP phosphoribosyltransferase: WALSEDRAFT_49185.
2. 1-(5-Phospho-D-ribosyl)-ATP <=> Phosphoribosyl-AMP. 1-(5-Phospho-D-ribosyl)-ATP + H2O <=> Phosphoribosyl-AMP + Diphosphate (R04035, EC 3.6.1.31). Catalysed by phosphoribosyl-ATP pyrophosphohydrolase / phosphoribosyl-AMP cyclohydrolase / histidinol dehydrogenase: WALSEDRAFT_20394.
3. Phosphoribosyl-AMP <=> 5-(5-Phospho-D-ribosylaminoformimino)-1-(5-phosphoribosyl)-imidazole-4-carboxamide. Phosphoribosyl-AMP + H2O <=> 5-(5-Phospho-D-ribosylaminoformimino)-1-(5-phosphoribosyl)-imidazole-4-carboxamide (R04037, EC 3.5.4.19). Catalysed by phosphoribosyl-ATP pyrophosphohydrolase / phosphoribosyl-AMP cyclohydrolase / histidinol dehydrogenase: WALSEDRAFT_20394.
4. 5-(5-Phospho-D-ribosylaminoformimino)-1-(5-phosphoribosyl)-imidazole-4-carboxamide <=> N-(5'-Phospho-D-1'-ribulosylformimino)-5-amino-1-(5''-phospho-D-ribosyl)-4-imidazolecarboxamide (R04640, EC 5.3.1.16). Catalysed by phosphoribosylformimino-5-aminoimidazole carboxamide ribotide isomerase: WALSEDRAFT_37557.
5. N-(5'-Phospho-D-1'-ribulosylformimino)-5-amino-1-(5''-phospho-D-ribosyl)-4-imidazolecarboxamide <=> D-erythro-1-(Imidazol-4-yl)glycerol 3-phosphate. N-(5'-Phospho-D-1'-ribulosylformimino)-5-amino-1-(5''-phospho-D-ribosyl)-4-imidazolecarboxamide + L-Glutamine <=> D-erythro-1-(Imidazol-4-yl)glycerol 3-phosphate + 1-(5'-Phosphoribosyl)-5-amino-4-imidazolecarboxamide + L-Glutamate (R04558, EC 4.3.2.10). Catalysed by imidazole glycerol-phosphate synthase: WALSEDRAFT_59342.
6. D-erythro-1-(Imidazol-4-yl)glycerol 3-phosphate <=> 3-(Imidazol-4-yl)-2-oxopropyl phosphate. D-erythro-1-(Imidazol-4-yl)glycerol 3-phosphate <=> 3-(Imidazol-4-yl)-2-oxopropyl phosphate + H2O (R03457, EC 4.2.1.19). Catalysed by imidazoleglycerol-phosphate dehydratase: WALSEDRAFT_44067.
7. 3-(Imidazol-4-yl)-2-oxopropyl phosphate <=> L-Histidinol phosphate. L-Histidinol phosphate + 2-Oxoglutarate <=> 3-(Imidazol-4-yl)-2-oxopropyl phosphate + L-Glutamate (R03243, EC 2.6.1.9). Catalysed by histidinol-phosphate aminotransferase: WALSEDRAFT_35743.
8. L-Histidinol phosphate <=> L-Histidinol. L-Histidinol phosphate + H2O <=> L-Histidinol + Orthophosphate (R03013, EC 3.1.3.15). Catalysed by histidinol-phosphatase (PHP family): WALSEDRAFT_69011.
9. L-Histidinol <=> L-Histidinal. L-Histidinol + NAD+ <=> L-Histidinal + NADH + H+ (R03012, EC 1.1.1.23). Catalysed by phosphoribosyl-ATP pyrophosphohydrolase / phosphoribosyl-AMP cyclohydrolase / histidinol dehydrogenase: WALSEDRAFT_20394.
10. L-Histidinal <=> L-Histidine. L-Histidinal + H2O + NAD+ <=> L-Histidine + NADH + H+ (R01163, EC 1.1.1.23). Catalysed by phosphoribosyl-ATP pyrophosphohydrolase / phosphoribosyl-AMP cyclohydrolase / histidinol dehydrogenase: WALSEDRAFT_20394.

## Reaction sequence 5
1. alpha-D-Glucose <=> alpha-D-Glucose 6-phosphate. ATP + alpha-D-Glucose <=> ADP + alpha-D-Glucose 6-phosphate (R01786, EC 2.7.1.1). Catalysed by hexokinase: WALSEDRAFT_31679, WALSEDRAFT_33852.
2. alpha-D-Glucose 6-phosphate <=> D-Fructose 6-phosphate (R13199, EC 5.3.1.9). Catalysed by glucose-6-phosphate isomerase: WALSEDRAFT_53555.
3. D-Fructose 6-phosphate <=> D-Fructose 1,6-bisphosphate. ATP + D-Fructose 6-phosphate <=> ADP + D-Fructose 1,6-bisphosphate (R00756, EC 2.7.1.11). Catalysed by 6-phosphofructokinase 1: WALSEDRAFT_34019.
4. D-Fructose 1,6-bisphosphate <=> Glycerone phosphate + D-Glyceraldehyde 3-phosphate (R01068, EC 4.1.2.13). Catalysed by fructose-bisphosphate aldolase, class I: WALSEDRAFT_59667; fructose-bisphosphate aldolase, class II: WALSEDRAFT_32331.
5. Glycerone phosphate <=> D-Glyceraldehyde 3-phosphate. D-Glyceraldehyde 3-phosphate <=> Glycerone phosphate (R01015, EC 5.3.1.1). Catalysed by triosephosphate isomerase (TIM): WALSEDRAFT_34131.
6. D-Glyceraldehyde 3-phosphate <=> 3-Phospho-D-glyceroyl phosphate. D-Glyceraldehyde 3-phosphate + Orthophosphate + NAD+ <=> 3-Phospho-D-glyceroyl phosphate + NADH + H+ (R01061, EC 1.2.1.12). Catalysed by glyceraldehyde 3-phosphate dehydrogenase (phosphorylating): WALSEDRAFT_66127.
7. 3-Phospho-D-glyceroyl phosphate <=> 3-Phospho-D-glycerate. ATP + 3-Phospho-D-glycerate <=> ADP + 3-Phospho-D-glyceroyl phosphate (R01512, EC 2.7.2.3). Catalysed by phosphoglycerate kinase: WALSEDRAFT_50099.
8. 3-Phospho-D-glycerate <=> 2-Phospho-D-glycerate. 2-Phospho-D-glycerate <=> 3-Phospho-D-glycerate (R01518, EC 5.4.2.11). Catalysed by 2,3-bisphosphoglycerate-dependent phosphoglycerate mutase: WALSEDRAFT_33602; 2,3-bisphosphoglycerate-dependent phosphoglycerate mutase: WALSEDRAFT_67988.
9. 2-Phospho-D-glycerate <=> Phosphoenolpyruvate. 2-Phospho-D-glycerate <=> Phosphoenolpyruvate + H2O (R00658, EC 4.2.1.11). Catalysed by enolase 1/2/3: WALSEDRAFT_35295.
10. Phosphoenolpyruvate <=> Pyruvate. ATP + Pyruvate <=> ADP + Phosphoenolpyruvate (R00200, EC 2.7.1.40). Catalysed by pyruvate kinase: WALSEDRAFT_60282.

## Reaction sequence 6
1. ADP <=> dADP. dADP + Thioredoxin disulfide + H2O <=> Thioredoxin + ADP (R02017, EC 1.17.4.1). Catalysed by ribonucleoside-diphosphate reductase subunit M1: WALSEDRAFT_31633; ribonucleoside-diphosphate reductase subunit M2: WALSEDRAFT_59996.
2. dADP <=> dATP. ATP + dADP <=> ADP + dATP (R01137, EC 2.7.4.6). Catalysed by nucleoside-diphosphate kinase: WALSEDRAFT_32302, WALSEDRAFT_67245.
3. New starting compound: GDP <=> dGDP. dGDP + Thioredoxin disulfide + H2O <=> GDP + Thioredoxin (R02019, EC 1.17.4.1). Catalysed by ribonucleoside-diphosphate reductase subunit M1: WALSEDRAFT_31633; ribonucleoside-diphosphate reductase subunit M2: WALSEDRAFT_59996.
4. dGDP <=> dGTP. ATP + dGDP <=> ADP + dGTP (R01857, EC 2.7.4.6). Catalysed by nucleoside-diphosphate kinase: WALSEDRAFT_32302, WALSEDRAFT_67245.
5. New starting compound: CDP <=> dCDP. dCDP + Thioredoxin disulfide + H2O <=> Thioredoxin + CDP (R02024, EC 1.17.4.1). Catalysed by ribonucleoside-diphosphate reductase subunit M1: WALSEDRAFT_31633; ribonucleoside-diphosphate reductase subunit M2: WALSEDRAFT_59996.
6. dCDP <=> dCTP. ATP + dCDP <=> ADP + dCTP (R02326, EC 2.7.4.6). Catalysed by nucleoside-diphosphate kinase: WALSEDRAFT_32302, WALSEDRAFT_67245.
7. New starting compound: UDP <=> dUDP. dUDP + Thioredoxin disulfide + H2O <=> Thioredoxin + UDP (R02018, EC 1.17.4.1). Catalysed by ribonucleoside-diphosphate reductase subunit M1: WALSEDRAFT_31633; ribonucleoside-diphosphate reductase subunit M2: WALSEDRAFT_59996.
8. dUDP <=> dUTP. ATP + dUDP <=> ADP + dUTP (R02331, EC 2.7.4.6). Catalysed by nucleoside-diphosphate kinase: WALSEDRAFT_32302, WALSEDRAFT_67245.

## Reaction sequence 7
1. Oxaloacetate <=> Phosphoenolpyruvate. ATP + Oxaloacetate <=> ADP + Phosphoenolpyruvate + CO2 (R00341, EC 4.1.1.49). Catalysed by phosphoenolpyruvate carboxykinase (ATP): PCK1 (WALSEDRAFT_50158).
2. Phosphoenolpyruvate <=> 2-Phospho-D-glycerate. Reaction R00658 (WALSEDRAFT_35295), as in step 9 of reaction sequence 5.
3. 2-Phospho-D-glycerate <=> 3-Phospho-D-glycerate. Reaction R01518 (WALSEDRAFT_33602, WALSEDRAFT_67988), as in step 8 of reaction sequence 5.
4. 3-Phospho-D-glycerate <=> 3-Phospho-D-glyceroyl phosphate. Reaction R01512 (WALSEDRAFT_50099), as in step 7 of reaction sequence 5.
5. 3-Phospho-D-glyceroyl phosphate <=> D-Glyceraldehyde 3-phosphate. Reaction R01061 (WALSEDRAFT_66127), as in step 6 of reaction sequence 5.
6. D-Glyceraldehyde 3-phosphate <=> Glycerone phosphate. Reaction R01015 (WALSEDRAFT_34131), as in step 5 of reaction sequence 5.
7. Glycerone phosphate + D-Glyceraldehyde 3-phosphate <=> D-Fructose 1,6-bisphosphate. Reaction R01068 (WALSEDRAFT_59667, WALSEDRAFT_32331), as in step 4 of reaction sequence 5.
8. D-Fructose 1,6-bisphosphate <=> D-Fructose 6-phosphate. D-Fructose 1,6-bisphosphate + H2O <=> D-Fructose 6-phosphate + Orthophosphate (R00762, EC 3.1.3.11). Catalysed by fructose-1,6-bisphosphatase I: FBP-1 (WALSEDRAFT_19537).

## Reaction sequence 8
1. Glycine <=> 5-Aminolevulinate. Succinyl-CoA + Glycine <=> 5-Aminolevulinate + CoA + CO2 (R00830, EC 2.3.1.37). Catalysed by 5-aminolevulinate synthase: WALSEDRAFT_53868.
2. 5-Aminolevulinate <=> Porphobilinogen. 2 5-Aminolevulinate <=> Porphobilinogen + 2 H2O (R00036, EC 4.2.1.24). Catalysed by porphobilinogen synthase: WALSEDRAFT_64028.
3. Porphobilinogen <=> Hydroxymethylbilane. 4 Porphobilinogen + H2O <=> Hydroxymethylbilane + 4 Ammonia (R00084, EC 2.5.1.61). Catalysed by hydroxymethylbilane synthase: WALSEDRAFT_70893.
4. Hydroxymethylbilane <=> Uroporphyrinogen III. Hydroxymethylbilane <=> Uroporphyrinogen III + H2O (R03165, EC 4.2.1.75). Catalysed by uroporphyrinogen-III synthase: WALSEDRAFT_60921.
5. Uroporphyrinogen III <=> Coproporphyrinogen III. Uroporphyrinogen III <=> Coproporphyrinogen III + 4 CO2 (R03197, EC 4.1.1.37). Catalysed by uroporphyrinogen decarboxylase: WALSEDRAFT_38960.
6. Coproporphyrinogen III <=> Protoporphyrinogen IX. Coproporphyrinogen III + Oxygen <=> Protoporphyrinogen IX + 2 CO2 + 2 H2O (R03220, EC 1.3.3.3). Catalysed by coproporphyrinogen III oxidase: WALSEDRAFT_33509.
7. Protoporphyrinogen IX <=> Protoporphyrin. Protoporphyrinogen IX + 3 Oxygen <=> Protoporphyrin + 3 Hydrogen peroxide (R03222, EC 1.3.3.4). Catalysed by protoporphyrinogen/coproporphyrinogen III oxidase: WALSEDRAFT_68905.
8. Protoporphyrin <=> Heme. Protoporphyrin + Fe2+ <=> Heme + 2 H+ (R00310, EC 4.98.1.1). Catalysed by protoporphyrin/coproporphyrin ferrochelatase: WALSEDRAFT_46749.

## Reaction sequence 9
1. Phosphoenolpyruvate + D-Erythrose 4-phosphate <=> 2-Dehydro-3-deoxy-D-arabino-heptonate 7-phosphate. Phosphoenolpyruvate + D-Erythrose 4-phosphate + H2O <=> 2-Dehydro-3-deoxy-D-arabino-heptonate 7-phosphate + Orthophosphate (R01826, EC 2.5.1.54). Catalysed by 3-deoxy-7-phosphoheptulonate synthase: WALSEDRAFT_15528, WALSEDRAFT_29152.
2. 2-Dehydro-3-deoxy-D-arabino-heptonate 7-phosphate <=> 3-Dehydroquinate. 2-Dehydro-3-deoxy-D-arabino-heptonate 7-phosphate <=> 3-Dehydroquinate + Orthophosphate (R03083, EC 4.2.3.4). Catalysed by pentafunctional AROM polypeptide: WALSEDRAFT_61030.
3. 3-Dehydroquinate <=> 3-Dehydroshikimate. 3-Dehydroquinate <=> 3-Dehydroshikimate + H2O (R03084, EC 4.2.1.10). Catalysed by pentafunctional AROM polypeptide: WALSEDRAFT_61030.
4. 3-Dehydroshikimate <=> Shikimate. Shikimate + NADP+ <=> 3-Dehydroshikimate + NADPH + H+ (R02413, EC 1.1.1.25). Catalysed by pentafunctional AROM polypeptide: WALSEDRAFT_61030.
5. Shikimate <=> Shikimate 3-phosphate. ATP + Shikimate <=> ADP + Shikimate 3-phosphate (R02412, EC 2.7.1.71). Catalysed by pentafunctional AROM polypeptide: WALSEDRAFT_61030.
6. Shikimate 3-phosphate <=> 5-O-(1-Carboxyvinyl)-3-phosphoshikimate. Phosphoenolpyruvate + Shikimate 3-phosphate <=> Orthophosphate + 5-O-(1-Carboxyvinyl)-3-phosphoshikimate (R03460, EC 2.5.1.19). Catalysed by pentafunctional AROM polypeptide: WALSEDRAFT_61030.
7. 5-O-(1-Carboxyvinyl)-3-phosphoshikimate <=> Chorismate. 5-O-(1-Carboxyvinyl)-3-phosphoshikimate <=> Chorismate + Orthophosphate (R01714, EC 4.2.3.5). Catalysed by chorismate synthase: WALSEDRAFT_32267.

## Reaction sequence 10
1. Chorismate <=> Anthranilate. Chorismate + Ammonia <=> Anthranilate + Pyruvate + H2O (R00985, EC 4.1.3.27). Catalysed by anthranilate synthase component I: WALSEDRAFT_60673; anthranilate synthase / indole-3-glycerol phosphate synthase / phosphoribosylanthranilate isomerase: WALSEDRAFT_18867. Alternatively: Chorismate + L-Glutamine <=> Anthranilate + Pyruvate + L-Glutamate (R00986, EC 4.1.3.27). Catalysed by anthranilate synthase component I: WALSEDRAFT_60673; anthranilate synthase / indole-3-glycerol phosphate synthase / phosphoribosylanthranilate isomerase: WALSEDRAFT_18867.
2. Anthranilate <=> N-(5-Phospho-D-ribosyl)anthranilate. N-(5-Phospho-D-ribosyl)anthranilate + Diphosphate <=> Anthranilate + 5-Phospho-alpha-D-ribose 1-diphosphate (R01073, EC 2.4.2.18). Catalysed by anthranilate phosphoribosyltransferase: WALSEDRAFT_28710.
3. N-(5-Phospho-D-ribosyl)anthranilate <=> 1-(2-Carboxyphenylamino)-1-deoxy-D-ribulose 5-phosphate (R03509, EC 5.3.1.24). Catalysed by anthranilate synthase / indole-3-glycerol phosphate synthase / phosphoribosylanthranilate isomerase: WALSEDRAFT_18867.
4. 1-(2-Carboxyphenylamino)-1-deoxy-D-ribulose 5-phosphate <=> Indoleglycerol phosphate. 1-(2-Carboxyphenylamino)-1-deoxy-D-ribulose 5-phosphate <=> Indoleglycerol phosphate + CO2 + H2O (R03508, EC 4.1.1.48). Catalysed by anthranilate synthase / indole-3-glycerol phosphate synthase / phosphoribosylanthranilate isomerase: WALSEDRAFT_18867.
5. Indoleglycerol phosphate <=> L-Tryptophan. L-Serine + Indoleglycerol phosphate <=> L-Tryptophan + D-Glyceraldehyde 3-phosphate + H2O (R02722, EC 4.2.1.20). Catalysed by tryptophan synthase: WALSEDRAFT_30707.

## Reaction sequence 11
1. Acetyl-CoA + Oxaloacetate <=> Citrate. Reaction R00351 (WALSEDRAFT_34164), as in step 1 of reaction sequence 2.
2. Citrate <=> cis-Aconitate. Reaction R01325 (WALSEDRAFT_32974), as in step 2 of reaction sequence 2.
3. cis-Aconitate <=> Isocitrate. Reaction R01900 (WALSEDRAFT_32974), as in step 2 of reaction sequence 2.
4. Isocitrate <=> Glyoxylate. Isocitrate <=> Succinate + Glyoxylate (R00479, EC 4.1.3.1). Catalysed by isocitrate/methylisocitrate lyase: WALSEDRAFT_26918.
5. Acetyl-CoA + Glyoxylate <=> (S)-Malate. (S)-Malate + CoA <=> Acetyl-CoA + H2O + Glyoxylate (R00472, EC 2.3.3.9). Catalysed by malate synthase: WALSEDRAFT_60992.
6. (S)-Malate <=> Oxaloacetate. Reaction R00342 (WALSEDRAFT_31908, WALSEDRAFT_61605), as in step 10 of reaction sequence 2.

## Reaction sequence 12
1. L-Aspartate <=> 4-Phospho-L-aspartate. ATP + L-Aspartate <=> ADP + 4-Phospho-L-aspartate (R00480, EC 2.7.2.4). Catalysed by aspartate kinase: WALSEDRAFT_59623.
2. 4-Phospho-L-aspartate <=> L-Aspartate 4-semialdehyde. L-Aspartate 4-semialdehyde + Orthophosphate + NADP+ <=> 4-Phospho-L-aspartate + NADPH + H+ (R02291, EC 1.2.1.11). Catalysed by aspartate-semialdehyde dehydrogenase: WALSEDRAFT_32476.
3. L-Aspartate 4-semialdehyde <=> L-Homoserine. L-Homoserine + NAD+ <=> L-Aspartate 4-semialdehyde + NADH + H+ (R01773, EC 1.1.1.3). Catalysed by homoserine dehydrogenase: WALSEDRAFT_60502. Alternatively: L-Homoserine + NADP+ <=> L-Aspartate 4-semialdehyde + NADPH + H+ (R01775, EC 1.1.1.3). Catalysed by homoserine dehydrogenase: WALSEDRAFT_60502.
4. L-Homoserine <=> O-Phospho-L-homoserine. ATP + L-Homoserine <=> ADP + O-Phospho-L-homoserine (R01771, EC 2.7.1.39). Catalysed by homoserine kinase: WALSEDRAFT_42080.
5. O-Phospho-L-homoserine <=> L-Threonine. O-Phospho-L-homoserine + H2O <=> L-Threonine + Orthophosphate (R01466, EC 4.2.3.1). Catalysed by threonine synthase: WALSEDRAFT_60179.

## Reaction sequence 13
1. UDP <=> dUDP. Reaction R02018 (WALSEDRAFT_31633, WALSEDRAFT_59996), as in step 7 of reaction sequence 6.
2. dUDP <=> dUTP. Reaction R02331 (WALSEDRAFT_32302, WALSEDRAFT_67245), as in step 8 of reaction sequence 6.
3. dUTP <=> dUMP. dUTP + H2O <=> dUMP + Diphosphate (R02100, EC 3.6.1.23). Catalysed by dUTP diphosphatase: WALSEDRAFT_9709.
4. dUMP <=> dTMP. dUMP + 5,10-Methylenetetrahydrofolate <=> Dihydrofolate + dTMP (R02101, EC 2.1.1.45). Catalysed by thymidylate synthase: WALSEDRAFT_40970.
5. dTMP <=> dTDP. ATP + dTMP <=> ADP + dTDP (R02094, EC 2.7.4.9). Catalysed by dTMP kinase: WALSEDRAFT_43273.
6. dTDP <=> dTTP. ATP + dTDP <=> ADP + dTTP (R02093, EC 2.7.4.6). Catalysed by nucleoside-diphosphate kinase: WALSEDRAFT_32302, WALSEDRAFT_67245.

## Reaction sequence 14 (genes listed for only part of it)
1. Glycine + NAD+ <=> ADP-5-ethyl-4-methylthiazole-2-carboxylate. NAD+ + Glycine + [Protein]-L-cysteine <=> ADP-5-ethyl-4-methylthiazole-2-carboxylate + Nicotinamide + [Protein]-dehydroalanine + 3 H2O (R10685, EC 2.4.2.60). Catalysed by cysteine-dependent adenosine diphosphate thiazole synthase: CYPBP37 (WALSEDRAFT_32181).
2. ADP-5-ethyl-4-methylthiazole-2-carboxylate <=> 2-(2-Carboxy-4-methylthiazol-5-yl)ethyl phosphate. Reaction R10711.
3. New starting compound: Pyridoxal phosphate <=> 4-Amino-2-methyl-5-(phosphooxymethyl)pyrimidine. Pyridoxal phosphate + L-Histidine <=> 4-Amino-2-methyl-5-(phosphooxymethyl)pyrimidine (R10686). Catalysed by pyrimidine precursor biosynthesis enzyme: WALSEDRAFT_52731.
4. 4-Amino-2-methyl-5-(phosphooxymethyl)pyrimidine <=> 4-Amino-5-hydroxymethyl-2-methylpyrimidine diphosphate. ATP + 4-Amino-2-methyl-5-(phosphooxymethyl)pyrimidine <=> ADP + 4-Amino-5-hydroxymethyl-2-methylpyrimidine diphosphate (R04509, EC 2.7.4.7). Catalysed by hydroxymethylpyrimidine/phosphomethylpyrimidine kinase / thiaminase: WALSEDRAFT_59758.
5. 4-Amino-5-hydroxymethyl-2-methylpyrimidine diphosphate + 2-(2-Carboxy-4-methylthiazol-5-yl)ethyl phosphate <=> Thiamin monophosphate. 4-Amino-5-hydroxymethyl-2-methylpyrimidine diphosphate + 2-(2-Carboxy-4-methylthiazol-5-yl)ethyl phosphate <=> Thiamin monophosphate + Diphosphate + CO2 (R10712, EC 2.5.1.3). Catalysed by thiamine-phosphate diphosphorylase / hydroxyethylthiazole kinase: WALSEDRAFT_35249.
6. Thiamin monophosphate <=> Thiamine. Thiamin monophosphate + H2O <=> Thiamine + Orthophosphate (R02135, EC 3.1.3.1, 3.1.3.2). Catalysed by alkaline phosphatase: WALSEDRAFT_68595; low molecular weight phosphotyrosine protein phosphatase: WALSEDRAFT_34667.
7. Thiamine <=> Thiamin diphosphate. ATP + Thiamine <=> AMP + Thiamin diphosphate (R00619, EC 2.7.6.2). Catalysed by thiamine pyrophosphokinase: WALSEDRAFT_60136.

This pathway is Metabolic pathways - Wallemia mellicola.
KEGG pathway wse01100
Class: Pathway map
